Pathway: Microbial metabolism in diverse environments - Caulobacter vibrioides CB15 (part 2 of 2)
KEGG pathway ccr01120
Organism: Caulobacter vibrioides CB15 (Prokaryotes > Bacteria > Alphaproteobacteria > Caulobacter)
Projected from a reference pathway through KEGG orthologs, so not all of it need apply to this organism.

[Further reactions]
- Pyruvate <=> Acetyl-CoA. Pyruvate + CoA + NAD+ <=> Acetyl-CoA + CO2 + NADH + H+ (R00209, EC 1.2.1.104). Catalysed by pyruvate dehydrogenase E1 component subunit alpha: CC_1726; pyruvate dehydrogenase E1 component subunit beta: CC_1727; pyruvate dehydrogenase E1 component: CC_1205; dihydrolipoyl dehydrogenase: CC_0342, CC_1731; pyruvate dehydrogenase E2 component (dihydrolipoyllysine-residue acetyltransferase): CC_1729.
- Succinate semialdehyde <=> Succinate. Succinate semialdehyde + NAD+ + H2O <=> Succinate + NADH + H+ (R00713, EC 1.2.1.16). Catalysed by succinate-semialdehyde dehydrogenase / glutarate-semialdehyde dehydrogenase: CC_3140.
- Succinate semialdehyde <=> Succinate. Succinate semialdehyde + NADP+ + H2O <=> Succinate + NADPH + H+ (R00714, EC 1.2.1.16, 1.2.1.79). Catalysed by succinate-semialdehyde dehydrogenase / glutarate-semialdehyde dehydrogenase: CC_3140.
- (S)-3-Hydroxybutanoyl-CoA <=> Acetoacetyl-CoA. (S)-3-Hydroxybutanoyl-CoA + NADP+ <=> Acetoacetyl-CoA + NADPH + H+ (R01976, EC 1.1.1.157). Catalysed by 3-hydroxybutyryl-CoA dehydrogenase: CC_0715.
- Adipyl-CoA <=> 5-Carboxy-2-pentenoyl-CoA. Adipyl-CoA + FAD <=> 5-Carboxy-2-pentenoyl-CoA + FADH2 (R06943, EC 1.3.99.-). Catalysed by acyl-CoA dehydrogenase: CC_0427, CC_1798.
- L-Glutamate <=> L-Glutamine. 2 L-Glutamate + NADP+ <=> L-Glutamine + 2-Oxoglutarate + NADPH + H+ (R00114, EC 1.4.1.13). Catalysed by glutamate synthase (NADPH) large chain: CC_3607; glutamate synthase (NADPH) small chain: CC_3606.
- L-Glutamate <=> 2-Oxoglutarate. L-Glutamate + NAD+ + H2O <=> 2-Oxoglutarate + Ammonia + NADH + H+ (R00243, EC 1.4.1.2). Catalysed by glutamate dehydrogenase: CC_0088.
- 2-Oxoglutarate <=> Succinyl-CoA. 2-Oxoglutarate + CoA + NAD+ <=> Succinyl-CoA + CO2 + NADH + H+ (R08549, EC 1.2.1.105). Catalysed by 2-oxoglutarate dehydrogenase E1 component: CC_0339; dihydrolipoyl dehydrogenase: CC_0342, CC_1731; 2-oxoglutarate dehydrogenase E2 component (dihydrolipoamide succinyltransferase): CC_0340.
- L-Glutamate <=> L-Glutamyl-tRNA(Glu). tRNA(Glu) + L-Glutamate + ATP <=> L-Glutamyl-tRNA(Glu) + Diphosphate + AMP (R05578, EC 6.1.1.17). Catalysed by glutamyl-tRNA synthetase: CC_1905.
- (S)-4-Amino-5-oxopentanoate <=> 5-Aminolevulinate. 5-Aminolevulinate <=> (S)-4-Amino-5-oxopentanoate (R02272, EC 5.4.3.8). Catalysed by glutamate-1-semialdehyde 2,1-aminomutase: CC_3139.
- 5-Aminolevulinate <=> Porphobilinogen. 2 5-Aminolevulinate <=> Porphobilinogen + 2 H2O (R00036, EC 4.2.1.24). Catalysed by porphobilinogen synthase: CC_1347.
- Porphobilinogen <=> Hydroxymethylbilane. 4 Porphobilinogen + H2O <=> Hydroxymethylbilane + 4 Ammonia (R00084, EC 2.5.1.61). Catalysed by hydroxymethylbilane synthase: CC_0072.
- Uroporphyrinogen III <=> Precorrin 2. 2 S-Adenosyl-L-methionine + Uroporphyrinogen III <=> 2 S-Adenosyl-L-homocysteine + Precorrin 2 (R03194, EC 2.1.1.107). Catalysed by uroporphyrin-III C-methyltransferase: CC_0618, CC_1118.
- Isocitrate <=> Glyoxylate. Isocitrate <=> Succinate + Glyoxylate (R00479, EC 4.1.3.1). Catalysed by isocitrate/methylisocitrate lyase: CC_1764.
- 3-Phospho-D-glycerate <=> 3-Phosphonooxypyruvate. 3-Phospho-D-glycerate + NAD+ <=> 3-Phosphonooxypyruvate + NADH + H+ (R01513, EC 1.1.1.95). Catalysed by D-3-phosphoglycerate dehydrogenase / 2-oxoglutarate reductase: CC_3215.
- D-Ribose 5-phosphate <=> 5-Phospho-alpha-D-ribose 1-diphosphate. ATP + D-Ribose 5-phosphate <=> AMP + 5-Phospho-alpha-D-ribose 1-diphosphate (R01049, EC 2.7.6.1). Catalysed by ribose-phosphate pyrophosphokinase: CC_0487.
- D-Lysine <=> 6-Amino-2-oxohexanoate. D-Lysine + 2-Oxo acid <=> 6-Amino-2-oxohexanoate + D-Amino acid (R02851, EC 2.6.1.21). Catalysed by D-alanine transaminase: CC_1744.
- L-Serine <=> O-Acetyl-L-serine. L-Serine + Acetyl-CoA <=> O-Acetyl-L-serine + CoA (R00586, EC 2.3.1.30). Catalysed by serine O-acetyltransferase: CC_2651.
- Hydrogen sulfide + O-Acetyl-L-serine <=> Acetate + L-Cysteine. O-Acetyl-L-serine + Hydrogen sulfide <=> L-Cysteine + Acetate (R00897, EC 2.5.1.47). Catalysed by cysteine synthase: CC_1426, CC_3625.
- L-Serine <=> 5,10-Methylenetetrahydromethanopterin. L-Serine + 5,6,7,8-Tetrahydromethanopterin <=> 5,10-Methylenetetrahydromethanopterin + Glycine + H2O (R09099, EC 2.1.2.1). Catalysed by glycine hydroxymethyltransferase: CC_1357.
- 2-Phospho-D-glycerate <=> 3-Phospho-D-glycerate (R01518, EC 5.4.2.11). Catalysed by 2,3-bisphosphoglycerate-dependent phosphoglycerate mutase: CC_2261.
- alpha-D-Glucose 6-phosphate <=> beta-D-Fructose 6-phosphate (R02740, EC 5.3.1.9). Catalysed by glucose-6-phosphate isomerase: CC_0222.
- Homogentisate <=> 4-Maleylacetoacetate. Homogentisate + Oxygen <=> 4-Maleylacetoacetate (R02519, EC 1.13.11.5). Catalysed by homogentisate 1,2-dioxygenase: CC_2532.
- 4-Maleylacetoacetate <=> 4-Fumarylacetoacetate (R03181, EC 5.2.1.2). Catalysed by maleylacetoacetate isomerase: CC_3568.
- 3-Fumarylpyruvate <=> Fumarate + Pyruvate. 3-Fumarylpyruvate + H2O <=> Fumarate + Pyruvate (R01085, EC 3.7.1.20). Catalysed by fumarylpyruvate hydrolase: CC_3567.
- 4-Hydroxybenzoate <=> Phenol. 4-Hydroxybenzoate <=> Phenol + CO2 (R01238, EC 4.1.1.61). Catalysed by flavin prenyltransferase: CC_3290.
- 3,4-Dihydroxybenzoate <=> 3-Carboxy-cis,cis-muconate. 3,4-Dihydroxybenzoate + Oxygen <=> 3-Carboxy-cis,cis-muconate (R01631, EC 1.13.11.3). Catalysed by protocatechuate 3,4-dioxygenase, alpha subunit: CC_2409; protocatechuate 3,4-dioxygenase, beta subunit: CC_2408.
- 4-Hydroxybenzoate <=> 3,4-Dihydroxybenzoate. 4-Hydroxybenzoate + Oxygen + NADPH + H+ <=> 3,4-Dihydroxybenzoate + NADP+ + H2O (R01298, EC 1.14.13.2). Catalysed by p-hydroxybenzoate 3-monooxygenase: CC_2404.
- S-(Hydroxymethyl)glutathione <=> S-Formylglutathione. S-(Hydroxymethyl)glutathione + NAD+ <=> S-Formylglutathione + NADH + H+ (R06983, EC 1.1.1.284). Catalysed by S-(hydroxymethyl)glutathione dehydrogenase / alcohol dehydrogenase: CC_2516, CC_3029.
- S-Formylglutathione <=> Formate. S-Formylglutathione + H2O <=> Formate + Glutathione (R00527, EC 3.1.2.12). Catalysed by S-formylglutathione hydrolase: CC_2515.
- 3-Hydroxybenzaldehyde <=> 3-Hydroxybenzoate. 3-Hydroxybenzaldehyde + NAD+ + H2O <=> 3-Hydroxybenzoate + NADH + H+ (R07667, EC 1.2.1.28). Catalysed by benzaldehyde dehydrogenase (NAD): CC_2397.
- 4-Hydroxybenzaldehyde <=> 4-Hydroxybenzoate. 4-Hydroxybenzaldehyde + NAD+ + H2O <=> 4-Hydroxybenzoate + NADH + H+ (R01293, EC 1.2.1.28). Catalysed by benzaldehyde dehydrogenase (NAD): CC_2397.
- 2-Dehydro-3-deoxy-D-gluconate <=> (4S)-4,6-Dihydroxy-2,5-dioxohexanoate. 2-Dehydro-3-deoxy-D-gluconate + NAD+ <=> (4S)-4,6-Dihydroxy-2,5-dioxohexanoate + NADH + H+ (R01542, EC 1.1.1.127). Catalysed by 2-dehydro-3-deoxy-D-gluconate 5-dehydrogenase: CC_1492.
- L-Aspartate 4-semialdehyde <=> (2S,4S)-4-Hydroxy-2,3,4,5-tetrahydrodipicolinate. L-Aspartate 4-semialdehyde + Pyruvate <=> (2S,4S)-4-Hydroxy-2,3,4,5-tetrahydrodipicolinate + H2O (R10147, EC 4.3.3.7). Catalysed by 4-hydroxy-tetrahydrodipicolinate synthase: CC_1195.
- Pimeloyl-CoA <=> 6-Carboxyhex-2-enoyl-CoA. Pimeloyl-CoA + NAD+ <=> 6-Carboxyhex-2-enoyl-CoA + NADH + H+ (R05311, EC 1.3.1.62). Catalysed by pimeloyl-CoA dehydrogenase large subunit: CC_1310; pimeloyl-CoA dehydrogenase small subunit: CC_1311.
- 3-Hydroxypimeloyl-CoA <=> 3-Oxopimeloyl-CoA. 3-Hydroxypimeloyl-CoA + NAD+ <=> 3-Oxopimeloyl-CoA + NADH + H+ (R05305, EC 1.1.1.35). Catalysed by 3-hydroxyacyl-CoA dehydrogenase / enoyl-CoA hydratase / 3-hydroxybutyryl-CoA epimerase: CC_0076; 3-hydroxyacyl-CoA dehydrogenase: CC_3189.
- Xanthine <=> Urate. Xanthine + NAD+ + H2O <=> Urate + NADH + H+ (R02103, EC 1.17.1.4). Catalysed by xanthine dehydrogenase large subunit: CC_2618.
- 5-Hydroxyisourate <=> 5-Hydroxy-2-oxo-4-ureido-2,5-dihydro-1H-imidazole-5-carboxylate. 5-Hydroxyisourate + H2O <=> 5-Hydroxy-2-oxo-4-ureido-2,5-dihydro-1H-imidazole-5-carboxylate (R06601, EC 3.5.2.17). Catalysed by 5-hydroxyisourate hydrolase: CC_2620.
- (S)-Allantoin <=> Allantoate. (S)-Allantoin + H2O <=> Allantoate (R02425, EC 3.5.2.5). Catalysed by allantoinase: CC_2605.
- Ammonia <=> L-Glutamine. ATP + L-Glutamate + Ammonia <=> ADP + Orthophosphate + L-Glutamine (R00253, EC 6.3.1.2). Catalysed by glutamine synthetase: CC_1969, CC_3130, CC_3138.
- Allantoate <=> (S)-Ureidoglycine. Allantoate + H2O <=> (S)-Ureidoglycine + Ammonia + CO2 (R02423, EC 3.5.3.9). Catalysed by allantoate deiminase: CC_2603.
- Acrylic acid <=> Acrylamide. Acrylic acid + Ammonia <=> Acrylamide + H2O (R05551, EC 3.5.1.4). Catalysed by amidase: CC_1323, CC_2473.
- 3'-Phosphoadenylyl sulfate <=> Adenylyl sulfate. 3'-Phosphoadenylyl sulfate + H2O <=> Adenylyl sulfate + Orthophosphate (R00508, EC 3.1.3.7). Catalysed by 3'(2'), 5'-bisphosphate nucleotidase: CC_3469.
- O-Succinyl-L-homoserine + Hydrogen sulfide <=> L-Homocysteine + Succinate (R01288, EC 2.5.1.-). Catalysed by O-succinylhomoserine sulfhydrylase: CC_2238.
- Thiosulfate <=> Sulfite. Thiosulfate + Cyanide ion <=> Sulfite + Thiocyanate (R01931, EC 2.8.1.1). Catalysed by thiosulfate/3-mercaptopyruvate sulfurtransferase: CC_1425.
- D-Glucose 1-phosphate <=> UDP-glucose. UTP + D-Glucose 1-phosphate <=> Diphosphate + UDP-glucose (R00289, EC 2.7.7.9). Catalysed by UTP--glucose-1-phosphate uridylyltransferase: CC_3637.
- UDP-glucose <=> UDP-glucuronate. UDP-glucose + H2O + 2 NAD+ <=> UDP-glucuronate + 2 NADH + 2 H+ (R00286, EC 1.1.1.22). Catalysed by UDPglucose 6-dehydrogenase: CC_2379, CC_2382.
- O-Phospho-L-serine <=> L-Serine. O-Phospho-L-serine + H2O <=> L-Serine + Orthophosphate (R00582, EC 3.1.3.3). Catalysed by phosphoserine phosphatase: CC_2097.
- Ethanol <=> Acetaldehyde. Ethanol + NAD+ <=> Acetaldehyde + NADH + H+ (R00754, EC 1.1.1.1). Catalysed by S-(hydroxymethyl)glutathione dehydrogenase / alcohol dehydrogenase: CC_2516, CC_3029.
- D-Fructose 1-phosphate <=> Glycerone phosphate. D-Fructose 1-phosphate <=> Glycerone phosphate + D-Glyceraldehyde (R02568, EC 4.1.2.13). Catalysed by fructose-bisphosphate aldolase, class II: CC_3250.
- alpha-D-Glucose <=> beta-D-Glucose (R01602, EC 5.1.3.3). Catalysed by aldose 1-epimerase: CC_1418, CC_3323.
- D-Glucono-1,5-lactone <=> D-Gluconic acid. D-Glucono-1,5-lactone + H2O <=> D-Gluconic acid (R01519, EC 3.1.1.17). Catalysed by gluconolactonase: CC_1224, CC_2128.
- beta-D-Glucose <=> beta-D-Glucose 6-phosphate. ATP + beta-D-Glucose <=> ADP + beta-D-Glucose 6-phosphate (R01600, EC 2.7.1.2). Catalysed by glucokinase: CC_2054, CC_3167.
- alpha-D-Glucose <=> alpha-D-Glucose 6-phosphate. ATP + alpha-D-Glucose <=> ADP + alpha-D-Glucose 6-phosphate (R01786, EC 2.7.1.2). Catalysed by glucokinase: CC_2054, CC_3167.
- D-Glucose 1-phosphate <=> alpha-D-Glucose 6-phosphate (R00959, EC 5.4.2.2). Catalysed by phosphoglucomutase: CC_0085; phosphomannomutase / phosphoglucomutase: CC_2264.
- myo-Inositol <=> 2,4,6/3,5-Pentahydroxycyclohexanone. myo-Inositol + NAD+ <=> 2,4,6/3,5-Pentahydroxycyclohexanone + NADH + H+ (R01183, EC 1.1.1.18). Catalysed by myo-inositol 2-dehydrogenase / D-chiro-inositol 1-dehydrogenase: CC_1296.
- 2,4,6/3,5-Pentahydroxycyclohexanone <=> 3D-3,5/4-Trihydroxycyclohexane-1,2-dione. 2,4,6/3,5-Pentahydroxycyclohexanone <=> 3D-3,5/4-Trihydroxycyclohexane-1,2-dione + H2O (R02782, EC 4.2.1.44). Catalysed by inosose dehydratase: CC_1300.
- 3D-3,5/4-Trihydroxycyclohexane-1,2-dione <=> 5-Deoxy-D-glucuronate. 3D-3,5/4-Trihydroxycyclohexane-1,2-dione + H2O <=> 5-Deoxy-D-glucuronate (R08603, EC 3.7.1.22). Catalysed by 3D-(3,5/4)-trihydroxycyclohexane-1,2-dione acylhydrolase (decyclizing): CC_1299.
- 5-Deoxy-D-glucuronate <=> 2-Deoxy-5-keto-D-gluconic acid (R08503, EC 5.3.1.30). Catalysed by 5-deoxy-glucuronate isomerase: CC_1301.
- 2-Deoxy-5-keto-D-gluconic acid <=> 2-Deoxy-5-keto-D-gluconic acid 6-phosphate. 2-Deoxy-5-keto-D-gluconic acid + ATP <=> 2-Deoxy-5-keto-D-gluconic acid 6-phosphate + ADP (R05661, EC 2.7.1.92). Catalysed by 5-dehydro-2-deoxygluconokinase: CC_1298.
- Delta4-Dafachronic acid <=> (25S)-3-Oxocholest-4-en-26-oyl-CoA. ATP + Delta4-Dafachronic acid + CoA <=> AMP + Diphosphate + (25S)-3-Oxocholest-4-en-26-oyl-CoA (R10770, EC 6.2.1.42). Catalysed by 3-oxocholest-4-en-26-oate---CoA ligase: CC_1801.
- (25R)-3-Oxocholest-4-en-26-oate <=> (25R)-3-Oxocholest-4-en-26-oyl-CoA. (25R)-3-Oxocholest-4-en-26-oate + ATP + CoA <=> (25R)-3-Oxocholest-4-en-26-oyl-CoA + AMP + Diphosphate (R13461, EC 6.2.1.42). Catalysed by 3-oxocholest-4-en-26-oate---CoA ligase: CC_1801.
- D-Glucuronate <=> D-Fructuronate (R01482, EC 5.3.1.12). Catalysed by glucuronate isomerase: CC_1490.
- Pyridoxamine <=> Pyridoxal. Pyridoxamine + H2O + Oxygen <=> Pyridoxal + Ammonia + Hydrogen peroxide (R01710, EC 1.4.3.5). Catalysed by pyridoxamine 5'-phosphate oxidase: CC_0918.
- Pyridoxine <=> Pyridoxal. Pyridoxine + Oxygen <=> Pyridoxal + Hydrogen peroxide (R01711, EC 1.4.3.5). Catalysed by pyridoxamine 5'-phosphate oxidase: CC_0918.
- L-Homoserine <=> O-Phospho-L-homoserine. ATP + L-Homoserine <=> ADP + O-Phospho-L-homoserine (R01771, EC 2.7.1.39). Catalysed by homoserine kinase type II: CC_3364.
- O-Phospho-L-homoserine <=> L-Threonine. O-Phospho-L-homoserine + H2O <=> L-Threonine + Orthophosphate (R01466, EC 4.2.3.1). Catalysed by threonine synthase: CC_3399.
- L-Threonine <=> Glycine. L-Threonine <=> Glycine + Acetaldehyde (R00751, EC 4.1.2.48). Catalysed by threonine aldolase: CC_3093.
- L-Homoserine <=> L-Aspartate 4-semialdehyde. L-Homoserine + NAD+ <=> L-Aspartate 4-semialdehyde + NADH + H+ (R01773, EC 1.1.1.3). Catalysed by homoserine dehydrogenase: CC_1383.
- L-Homoserine <=> L-Aspartate 4-semialdehyde. L-Homoserine + NADP+ <=> L-Aspartate 4-semialdehyde + NADPH + H+ (R01775, EC 1.1.1.3). Catalysed by homoserine dehydrogenase: CC_1383.
- L-Homoserine <=> O-Succinyl-L-homoserine. Succinyl-CoA + L-Homoserine <=> CoA + O-Succinyl-L-homoserine (R01777, EC 2.3.1.46). Catalysed by homoserine O-acetyltransferase/O-succinyltransferase: CC_0525, CC_3204.
- D-Mannonate <=> D-Fructuronate. D-Mannonate + NAD+ <=> D-Fructuronate + NADH + H+ (R02454, EC 1.1.1.57). Catalysed by fructuronate reductase: CC_1487.
- epsilon-Caprolactone <=> 6-Hydroxyhexanoic acid. epsilon-Caprolactone + H2O <=> 6-Hydroxyhexanoic acid (R03751, EC 3.1.1.17). Catalysed by gluconolactonase: CC_1224, CC_2128.
- N-Succinyl-LL-2,6-diaminoheptanedioate <=> LL-2,6-Diaminoheptanedioate. N-Succinyl-LL-2,6-diaminoheptanedioate + H2O <=> Succinate + LL-2,6-Diaminoheptanedioate (R02734, EC 3.5.1.18). Catalysed by succinyl-diaminopimelate desuccinylase: CC_0275.
- LL-2,6-Diaminoheptanedioate <=> meso-2,6-Diaminoheptanedioate (R02735, EC 5.1.1.7). Catalysed by diaminopimelate epimerase: CC_3686.
- meso-2,6-Diaminoheptanedioate <=> L-Lysine. meso-2,6-Diaminoheptanedioate <=> L-Lysine + CO2 (R00451, EC 4.1.1.20). Catalysed by diaminopimelate decarboxylase: CC_2213.
- Vanillate <=> 3,4-Dihydroxybenzoate. Vanillate + Oxygen + NADH + H+ <=> 3,4-Dihydroxybenzoate + NAD+ + H2O + Formaldehyde (R05274, EC 1.14.13.82). Catalysed by vanillate monooxygenase: CC_2393; vanillate monooxygenase ferredoxin subunit: CC_2394.
- 2-Carboxy-2,5-dihydro-5-oxofuran-2-acetate <=> 3-Carboxy-cis,cis-muconate (R03307, EC 5.5.1.2). Catalysed by 3-carboxy-cis,cis-muconate cycloisomerase: CC_2410.
- 2-Carboxy-2,5-dihydro-5-oxofuran-2-acetate <=> 2-Oxo-2,3-dihydrofuran-5-acetate. 2-Carboxy-2,5-dihydro-5-oxofuran-2-acetate <=> 2-Oxo-2,3-dihydrofuran-5-acetate + CO2 (R03470, EC 4.1.1.44). Catalysed by 3-oxoadipate enol-lactonase / 4-carboxymuconolactone decarboxylase: CC_2411.
- 3-Hydroxy-3-(4-methylpent-3-en-1-yl)glutaryl-CoA <=> 7-Methyl-3-oxo-6-octenoyl-CoA. 3-Hydroxy-3-(4-methylpent-3-en-1-yl)glutaryl-CoA <=> 7-Methyl-3-oxo-6-octenoyl-CoA + Acetate (R08090, EC 4.1.3.4). Catalysed by hydroxymethylglutaryl-CoA lyase: CC_0467.
- (2E)-5-Methylhexa-2,4-dienoyl-CoA <=> 3-Hydroxy-5-methylhex-4-enoyl-CoA. (2E)-5-Methylhexa-2,4-dienoyl-CoA + H2O <=> 3-Hydroxy-5-methylhex-4-enoyl-CoA (R08093, EC 4.2.1.17). Catalysed by 3-hydroxyacyl-CoA dehydrogenase / enoyl-CoA hydratase / 3-hydroxybutyryl-CoA epimerase: CC_0076.
- 3-Hydroxy-5-methylhex-4-enoyl-CoA <=> 5-Methyl-3-oxo-4-hexenoyl-CoA. 3-Hydroxy-5-methylhex-4-enoyl-CoA + NAD+ <=> 5-Methyl-3-oxo-4-hexenoyl-CoA + NADH + H+ (R08094, EC 1.1.1.35). Catalysed by 3-hydroxyacyl-CoA dehydrogenase / enoyl-CoA hydratase / 3-hydroxybutyryl-CoA epimerase: CC_0076.
- O-Phospho-L-serine <=> 3-Phosphonooxypyruvate. O-Phospho-L-serine + 2-Oxoglutarate <=> 3-Phosphonooxypyruvate + L-Glutamate (R04173, EC 2.6.1.52). Catalysed by phosphoserine aminotransferase: CC_3216.
- 2,3,4,5-Tetrahydrodipicolinate <=> (2S,4S)-4-Hydroxy-2,3,4,5-tetrahydrodipicolinate. 2,3,4,5-Tetrahydrodipicolinate + NAD+ + H2O <=> (2S,4S)-4-Hydroxy-2,3,4,5-tetrahydrodipicolinate + NADH + H+ (R04198, EC 1.17.1.8). Catalysed by 4-hydroxy-tetrahydrodipicolinate reductase: CC_3550.
- 2,3,4,5-Tetrahydrodipicolinate <=> (2S,4S)-4-Hydroxy-2,3,4,5-tetrahydrodipicolinate. 2,3,4,5-Tetrahydrodipicolinate + NADP+ + H2O <=> (2S,4S)-4-Hydroxy-2,3,4,5-tetrahydrodipicolinate + NADPH + H+ (R04199, EC 1.17.1.8). Catalysed by 4-hydroxy-tetrahydrodipicolinate reductase: CC_3550.
- Protoanemonin <=> cis-Acetylacrylate. Protoanemonin + H2O <=> cis-Acetylacrylate (R05510, EC 3.1.1.45). Catalysed by carboxymethylenebutenolidase: CC_0477, CC_0478, CC_2358, CC_3758.
- 2,3,4,5-Tetrahydrodipicolinate <=> N-Succinyl-2-L-amino-6-oxoheptanedioate. Succinyl-CoA + 2,3,4,5-Tetrahydrodipicolinate + H2O <=> CoA + N-Succinyl-2-L-amino-6-oxoheptanedioate (R04365, EC 2.3.1.117). Catalysed by 2,3,4,5-tetrahydropyridine-2,6-dicarboxylate N-succinyltransferase: CC_0281.
- N-Succinyl-LL-2,6-diaminoheptanedioate <=> N-Succinyl-2-L-amino-6-oxoheptanedioate. N-Succinyl-LL-2,6-diaminoheptanedioate + 2-Oxoglutarate <=> N-Succinyl-2-L-amino-6-oxoheptanedioate + L-Glutamate (R04475, EC 2.6.1.17). Catalysed by acetylornithine/N-succinyldiaminopimelate aminotransferase: CC_0584, CC_2243; N-succinyldiaminopimelate aminotransferase: CC_0738.
- cis-4-Carboxymethylenebut-2-en-4-olide <=> 2-Maleylacetate. cis-4-Carboxymethylenebut-2-en-4-olide + H2O <=> 2-Maleylacetate (R03893, EC 3.1.1.45). Catalysed by carboxymethylenebutenolidase: CC_0477, CC_0478, CC_2358, CC_3758.
- 1,2-Dichloroethane <=> 2-Chloroethanol. 1,2-Dichloroethane + H2O <=> 2-Chloroethanol + Hydrochloric acid (R05284, EC 3.8.1.5). Catalysed by haloalkane dehalogenase: CC_1175.
- Chloroacetaldehyde <=> Chloroacetic acid. Chloroacetaldehyde + NAD+ + H2O <=> Chloroacetic acid + NADH + H+ (R05286, EC 1.2.1.3). Catalysed by aldehyde dehydrogenase (NAD+): CC_0419, CC_1216.
- trans-1,3-Dichloropropene <=> trans-3-Chloro-2-propene-1-ol. trans-1,3-Dichloropropene + H2O <=> trans-3-Chloro-2-propene-1-ol + Hydrochloric acid (R05367, EC 3.8.1.5). Catalysed by haloalkane dehalogenase: CC_1175.
- trans-3-Chloro-2-propene-1-ol <=> trans-3-Chloroallyl aldehyde. trans-3-Chloro-2-propene-1-ol + NAD+ <=> trans-3-Chloroallyl aldehyde + NADH + H+ (R05233, EC 1.1.1.1). Catalysed by S-(hydroxymethyl)glutathione dehydrogenase / alcohol dehydrogenase: CC_2516, CC_3029.
- trans-3-Chloroallyl aldehyde <=> trans-3-Chloroacrylic acid. trans-3-Chloroallyl aldehyde + H2O <=> trans-3-Chloroacrylic acid + 2 H+ (R05237, EC 1.2.1.3). Catalysed by aldehyde dehydrogenase (NAD+): CC_0419, CC_1216.
- cis-1,3-Dichloropropene <=> cis-3-Chloro-2-propene-1-ol. cis-1,3-Dichloropropene + H2O <=> cis-3-Chloro-2-propene-1-ol + Hydrochloric acid (R05368, EC 3.8.1.5). Catalysed by haloalkane dehalogenase: CC_1175.
- cis-3-Chloro-2-propene-1-ol <=> cis-3-Chloroallyl aldehyde. cis-3-Chloro-2-propene-1-ol + NAD+ <=> cis-3-Chloroallyl aldehyde + NADH + H+ (R05234, EC 1.1.1.1). Catalysed by S-(hydroxymethyl)glutathione dehydrogenase / alcohol dehydrogenase: CC_2516, CC_3029.
- cis-3-Chloroallyl aldehyde <=> cis-3-Chloroacrylic acid. cis-3-Chloroallyl aldehyde + H2O <=> cis-3-Chloroacrylic acid + 2 H+ (R05238, EC 1.2.1.3). Catalysed by aldehyde dehydrogenase (NAD+): CC_0419, CC_1216.
- 1,3,4,6-Tetrachloro-1,4-cyclohexadiene <=> 2,4,5-Trichloro-2,5-cyclohexadiene-1-ol. 1,3,4,6-Tetrachloro-1,4-cyclohexadiene + H2O <=> 2,4,5-Trichloro-2,5-cyclohexadiene-1-ol + Hydrochloric acid (R05369, EC 3.8.1.5). Catalysed by haloalkane dehalogenase: CC_1175.
- 2,4,5-Trichloro-2,5-cyclohexadiene-1-ol <=> 2,5-Dichloro-2,5-cyclohexadiene-1,4-diol. 2,4,5-Trichloro-2,5-cyclohexadiene-1-ol + H2O <=> 2,5-Dichloro-2,5-cyclohexadiene-1,4-diol + Hydrochloric acid (R05370, EC 3.8.1.5). Catalysed by haloalkane dehalogenase: CC_1175.
- Phenylpropanoate <=> cis-3-(Carboxy-ethyl)-3,5-cyclo-hexadiene-1,2-diol. Phenylpropanoate + Oxygen + NADH + H+ <=> cis-3-(Carboxy-ethyl)-3,5-cyclo-hexadiene-1,2-diol + NAD+ (R06782, EC 1.14.12.19). Catalysed by 3-phenylpropionate/trans-cinnamate dioxygenase ferredoxin reductase component: CC_3525.
- cis-2-Chloro-4-carboxymethylenebut-2-en-1,4-olide <=> 2-Chloromaleylacetate. cis-2-Chloro-4-carboxymethylenebut-2-en-1,4-olide + H2O <=> 2-Chloromaleylacetate (R05511, EC 3.1.1.45). Catalysed by carboxymethylenebutenolidase: CC_0477, CC_0478, CC_2358, CC_3758.
- trans-4-Carboxymethylenebut-2-en-4-olide <=> 2-Maleylacetate. trans-4-Carboxymethylenebut-2-en-4-olide + H2O <=> 2-Maleylacetate (R06838, EC 3.1.1.45). Catalysed by carboxymethylenebutenolidase: CC_0477, CC_0478, CC_2358, CC_3758.
- 1-Carboxybiuret <=> Urea-1,3-dicarboxylate. 1-Carboxybiuret + H2O <=> Urea-1,3-dicarboxylate + Ammonia (R12333, EC 3.5.1.131). Catalysed by 1-carboxybiuret hydrolase: CC_2613.
- Urea-1-carboxylate <=> CO2. Urea-1-carboxylate + H2O <=> 2 CO2 + 2 Ammonia (R00005, EC 3.5.1.54). Catalysed by allophanate hydrolase: CC_1830.
- D-Mannonate <=> 2-Dehydro-3-deoxy-D-gluconate. D-Mannonate <=> 2-Dehydro-3-deoxy-D-gluconate + H2O (R05606, EC 4.2.1.8). Catalysed by mannonate dehydratase: CC_0532, CC_2812.
- Ferulate <=> Feruloyl-CoA. Ferulate + CoA + ATP <=> Feruloyl-CoA + Products of ATP breakdown (R05744, EC 6.2.1.34). Catalysed by trans-feruloyl-CoA synthase: CC_0391, CC_3338.
- N-Cyclohexylformamide <=> Cyclohexyl isocyanide. N-Cyclohexylformamide <=> Cyclohexyl isocyanide + H2O (R05771, EC 4.2.1.103). Catalysed by cyclohexyl-isocyanide hydratase: CC_1780, CC_2959.
- Limonene-1,2-epoxide <=> Limonene-1,2-diol. Limonene-1,2-epoxide + H2O <=> Limonene-1,2-diol (R05784, EC 3.3.2.8). Catalysed by limonene-1,2-epoxide hydrolase: CC_2961.
- 2,5-Dichloro-carboxymethylenebut-2-en-4-olide <=> 2,5-Dichloro-4-oxohex-2-enedioate. 2,5-Dichloro-carboxymethylenebut-2-en-4-olide + H2O <=> 2,5-Dichloro-4-oxohex-2-enedioate (R06835, EC 3.1.1.45). Catalysed by carboxymethylenebutenolidase: CC_0477, CC_0478, CC_2358, CC_3758.
- 1-Hydroxymethylnaphthalene <=> 1-Naphthaldehyde. 1-Hydroxymethylnaphthalene + NAD+ <=> 1-Naphthaldehyde + NADH + H+ (R06917, EC 1.1.1.1). Catalysed by S-(hydroxymethyl)glutathione dehydrogenase / alcohol dehydrogenase: CC_2516, CC_3029.
- (2-Naphthyl)methanol <=> 2-Naphthaldehyde. (2-Naphthyl)methanol + NAD+ <=> 2-Naphthaldehyde + NADH + H+ (R06927, EC 1.1.1.1). Catalysed by S-(hydroxymethyl)glutathione dehydrogenase / alcohol dehydrogenase: CC_2516, CC_3029.
- 2-Phenylacetamide <=> Phenylacetic acid. 2-Phenylacetamide + H2O <=> Phenylacetic acid + Ammonia (R02540, EC 3.5.1.4). Catalysed by amidase: CC_1323, CC_2473.
- beta-1,2,3,4,5,6-Hexachlorocyclohexane <=> beta-2,3,4,5,6-Pentachlorocyclohexanol. beta-1,2,3,4,5,6-Hexachlorocyclohexane + H2O <=> beta-2,3,4,5,6-Pentachlorocyclohexanol + Hydrochloric acid (R07669, EC 3.8.1.5). Catalysed by haloalkane dehalogenase: CC_1175.
- beta-2,3,4,5,6-Pentachlorocyclohexanol <=> beta-2,3,5,6-Tetrachloro-1,4-cyclohexanediol. beta-2,3,4,5,6-Pentachlorocyclohexanol + H2O <=> beta-2,3,5,6-Tetrachloro-1,4-cyclohexanediol + Hydrochloric acid (R07670, EC 3.8.1.5). Catalysed by haloalkane dehalogenase: CC_1175.
- Thiobenzamide <=> Thiobenzamide S-oxide. Thiobenzamide + Oxygen + NADPH + H+ <=> Thiobenzamide S-oxide + NADP+ + H2O (R07836, EC 1.14.13.-). Catalysed by monooxygenase: CC_2569.
- Thiobenzamide S-oxide <=> Thiobenzamide S,S-dioxide. Thiobenzamide S-oxide + NADPH + H+ + Oxygen <=> Thiobenzamide S,S-dioxide + NADP+ + H2O (R07837, EC 1.14.13.-). Catalysed by monooxygenase: CC_2569.
- Benzamide <=> Benzoate. Benzamide + H2O <=> Benzoate + Ammonia (R05590, EC 3.5.1.4). Catalysed by amidase: CC_1323, CC_2473.
- Links (R)-(+)-Citronellal and Citronellate. (R)-(+)-Citronellal + NAD+ + H2O <=> Citronellate + NADH + H+ (R08087, EC 1.2.1.-). Catalysed by citronellol/citronellal dehydrogenase: CC_0400.
- Links (S)-(-)-Citronellal and Citronellate. (S)-(-)-Citronellal + NAD+ + H2O <=> Citronellate + NADH + H+ (R08096, EC 1.2.1.-). Catalysed by citronellol/citronellal dehydrogenase: CC_0400.
- 5-Fluoromuconolactone <=> 2-Maleylacetate. 5-Fluoromuconolactone + H2O <=> 2-Maleylacetate + Hydrofluoric acid (R08120, EC 3.1.1.45). Catalysed by carboxymethylenebutenolidase: CC_0477, CC_0478, CC_2358, CC_3758.
- 4-Fluoromuconolactone <=> 2-Maleylacetate. 4-Fluoromuconolactone + H2O <=> 2-Maleylacetate + Hydrofluoric acid (R08121, EC 3.1.1.45). Catalysed by carboxymethylenebutenolidase: CC_0477, CC_0478, CC_2358, CC_3758.
- 2,3,5-Trichlorodienelactone <=> 2,3,5-Trichloromaleylacetate. 2,3,5-Trichlorodienelactone + H2O <=> 2,3,5-Trichloromaleylacetate (R09136, EC 3.1.1.45). Catalysed by carboxymethylenebutenolidase: CC_0477, CC_0478, CC_2358, CC_3758.
- 3-Chloro-2-methyldienelactone <=> 3-Chloro-2-methylmaleylacetate. 3-Chloro-2-methyldienelactone + H2O <=> 3-Chloro-2-methylmaleylacetate (R09220, EC 3.1.1.45). Catalysed by carboxymethylenebutenolidase: CC_0477, CC_0478, CC_2358, CC_3758.
- 2-Chloro-5-methyl-cis-dienelactone <=> 2-Chloro-5-methylmaleylacetate. 2-Chloro-5-methyl-cis-dienelactone + H2O <=> 2-Chloro-5-methylmaleylacetate (R09222, EC 3.1.1.45). Catalysed by carboxymethylenebutenolidase: CC_0477, CC_0478, CC_2358, CC_3758.
- (4S)-Limonene-1,2-epoxide <=> (1R,2R,4S)-Limonene-1,2-diol. (4S)-Limonene-1,2-epoxide + H2O <=> (1R,2R,4S)-Limonene-1,2-diol (R09387, EC 3.3.2.8). Catalysed by limonene-1,2-epoxide hydrolase: CC_2961.
- D-erythro-3-Hydroxyaspartate <=> Glyoxylate + Glycine. D-erythro-3-Hydroxyaspartate <=> Glycine + Glyoxylate (R09718, EC 4.1.3.41). Catalysed by 3-hydroxy-D-aspartate aldolase: CC_3106.
- 1D-chiro-Inositol <=> 1-Keto-D-chiro-inositol. 1D-chiro-Inositol + NAD+ <=> 1-Keto-D-chiro-inositol + NADH + H+ (R09951, EC 1.1.1.369). Catalysed by myo-inositol 2-dehydrogenase / D-chiro-inositol 1-dehydrogenase: CC_1296.
- Links beta-Citronellol and (R)-(+)-Citronellal. beta-Citronellol + NAD+ <=> (R)-(+)-Citronellal + NADH + H+ (R10125, EC 1.1.1.-). Catalysed by citronellol/citronellal dehydrogenase: CC_0400.
- Links (-)-Citronellol and (S)-(-)-Citronellal. (-)-Citronellol + NAD+ <=> (S)-(-)-Citronellal + NADH + H+ (R10126, EC 1.1.1.-). Catalysed by citronellol/citronellal dehydrogenase: CC_0400.
- Guanidine <=> Carboxyguanidine. ATP + Guanidine + HCO3- <=> ADP + Orthophosphate + Carboxyguanidine (R13626, EC 6.3.4.26). Catalysed by urea/guanidine carboxylase: CC_1829.
- Carboxyguanidine <=> Urea-1-carboxylate. Carboxyguanidine + H2O <=> Urea-1-carboxylate + Ammonia (R13628, EC 3.5.1.140). Catalysed by carboxyguanidine deiminase: CC_1827; carboxyguanidine deiminase: CC_1828.

[Other genes on the map]
- CC_1841: alpha-methylacyl-CoA racemase [K01796; EC 5.1.99.4]
- CC_1491: 4-deoxy-L-threo-5-hexosulose-uronate ketol-isomerase [K01815; EC 5.3.1.17]
- CC_3524: ferredoxin, 2Fe-2S [K04755]
- CC_2401: enoyl-CoA hydratase/isomerase family protein [K18383; EC 4.1.2.61]

[Modules complete in this genome]
- Pentose phosphate pathway, non-oxidative phase, fructose-6P => ribose-5P (M00007)
- Entner-Doudoroff pathway, glucose-6P => glyceraldehyde-3P + pyruvate (M00008)
- Assimilatory sulfate reduction, sulfate => H2S (M00176)
- Assimilatory nitrate reduction, nitrate => ammonia (M00531)
- CAM (Crassulacean acid metabolism), dark (M00168)
- CAM (Crassulacean acid metabolism), light (M00169)
